One subsystem of Stanieria-Cyanosphaera (paromita98/RECONSTRUCTION-OF-GENOME-SCALE-METABOLIC-MODEL), a genome-scale metabolic model of Stanieria cyanosphaera: 3 reactions and 1 gene.

- H2O + NAD + AIR -> 4 H+ + NADH + 2 Formate + 4-Amino-5-phosphomethyl-2-methylpyrimidine in the cytosol. 4-amino-2-methyl-5-phosphomethylpyrimidine synthetase (EC 4.1.99.17), encoded by NC_019748_1_4775584_4774241.
- H+ + ATP + 4-Amino-5-phosphomethyl-2-methylpyrimidine <-> ADP + 4-Amino-2-methyl-5-diphosphomethylpyrimidine in the cytosol. ATP:4-amino-2-methyl-5-phosphomethylpyrimidine phosphotransferase (EC 2.7.4.7), no gene assigned.
- S-Adenosyl-L-methionine + AIR -> 2 H+ + Formate + L-Methionine + CO + 4-Amino-5-phosphomethyl-2-methylpyrimidine + 5'-Deoxyadenosine in the cytosol. thiC (gene name) (EC 4.1.99.17), encoded by NC_019748_1_4775584_4774241.

Subsystem: 4-amino-2-methyl-5-diphosphomethylpyrimidine biosynthesis